. (ModelSEED/MicrobiomeNotebooks): Pentose and glucuronate interconversions
Organism: Alistipes indistinctus YIT 12060
14 reactions and 14 genes.
The model file names no subsystems; reactions are grouped by the subsystem or pathway that their identifiers have in BiGG, VMH, KEGG or MetaCyc, so a group may be only a fragment of its pathway.

reaction | equation | compartment | EC | gene rule | PMID
rxn03043_c0: 5-Dehydro-4-deoxy-D-glucuronate ketol-isomerase | 5-Dehydro-4-deoxy-D-glucuronate <=> 2,5-Diketo-3-deoxy-D-gluconate | cytosol | 5.3.1.17 | KIHMBJ_06845 or KIHMBJ_09525 | -
rxn01124_c0: 2-Dehydro-3-deoxy-D-gluconate:NAD+ 5-oxidoreductase | NAD + 2-keto-3-deoxygluconate <=> NADH + H+ + 2,5-Diketo-3-deoxy-D-gluconate | cytosol | 1.1.1.125, 1.1.1.127 | KIHMBJ_09530 | -
rxn01044_c0: D-xylose aldose-ketose-isomerase | Xylose <=> D-Lyxulose | cytosol | 5.3.1.5 | KIHMBJ_05005 | -
rxn01199_c0: ATP:D-xylulose 5-phosphotransferase | ATP + D-Lyxulose => ADP + H+ + D-Xylulose5-phosphate | cytosol | 2.7.1.17 | KIHMBJ_05010 | -
rxn01457_c0: D-Galacturonate aldose-ketose-isomerase | D-Galacturonate <=> D-Tagaturonate | cytosol | 5.3.1.12 | KIHMBJ_06865 | -
rxn15293_c0: D-Galacturonate aldose-ketose-isomerase | galacturonate <=> D-Tagaturonate | cytosol | 5.3.1.12 | KIHMBJ_06865 | -
rxn01390_c0: ATP:L-xylulose 1-phosphotransferase | ATP + L-Lyxulose => ADP + H+ + L-Xylulose 1-phosphate | cytosol | 2.7.1.5 | KIHMBJ_05130 | -
rxn01775_c0: D-Mannonate:NAD+ 5-oxidoreductase | NAD + D-Mannonate <=> NADH + H+ + D-Fructuronate | cytosol | 1.1.1.57 | KIHMBJ_05150 | -
rxn01080_c0: D-glucuronate aldose-ketose-isomerase | Glucuronate <=> D-Fructuronate | cytosol | 5.3.1.12 | KIHMBJ_06865 | -
rxn01291_c0: L-Arabitol:NADP+ 1-oxidoreductase | NADP + L-Lyxitol <=> NADPH + H+ + L-Arabinose | cytosol | 1.1.1.21 | KIHMBJ_09945 | -
rxn03885_c0: D-mannonate hydro-lyase | D-Mannonate => H2O + 2-keto-3-deoxygluconate | cytosol | 4.2.1.8 | KIHMBJ_05155 | -
rxn01394_c0: L-lyxose aldose-ketose-isomerase | L-Lyxulose <=> L-Lyxose | cytosol | 5.3.1.- | KIHMBJ_05125 | -
rxn00213_c0: UTP:alpha-D-glucose-1-phosphate uridylyltransferase | UTP + Glucose-1-phosphate => PPi + UDP-glucose | cytosol | 2.7.7.9 | - | -
rxn00211_c0: UDP-glucose:NAD+ 6-oxidoreductase | H2O + 2 NAD + UDP-glucose <=> 2 NADH + 3 H+ + UDPglucuronate | cytosol | 1.1.1.22 | KIHMBJ_07175 or KIHMBJ_07570 or KIHMBJ_08745 | -

Genes: KIHMBJ_07175, KIHMBJ_07570, KIHMBJ_08745, KIHMBJ_05010, KIHMBJ_06845, KIHMBJ_09525, KIHMBJ_05005, KIHMBJ_09530, KIHMBJ_06865, KIHMBJ_05130, KIHMBJ_05150, KIHMBJ_09945, KIHMBJ_05155, KIHMBJ_05125